Path2Models BMID000000141133: Alanine, aspartate and glutamate metabolism
Organism: Nitrosococcus halophilus (strain Nc4)
29 reactions and 53 genes.
The model assigns no subsystems; reactions are grouped by the KEGG pathway of their KEGG reaction, so a group may be only a fragment of its pathway. Arrows are two-way because the pipeline did not curate directions.

1. 5-phosphoribosylamine:diphosphate phospho-alpha-D-ribosyltransferase (glutamate-amidating) (MNXR55597_i), EC 2.4.2.14
   H2O + L-glutamine zwitterion + 5-phosphoribosyl diphosphate <=> diphosphate(3-) + 5-phosphonato-D-ribosylaminium(1-) + L-glutamate  (intracellular)
   Genes: Nhal_3111 or MetaCyc_GHH2_2333_MONOMER or MetaCyc_GHH2_3153_MONOMER

2. hydrogen-carbonate:L-glutamine amido-ligase (ADP-forming, carbamate-phosphorylating) (MNXR33037_i), EC 6.3.5.5
   H2O + 2 ATP + L-glutamine zwitterion + bicarbonate <=> 2 H(+) + carbamoyl phosphate(2-) + 2 ADP + L-glutamate + phosphate  (intracellular)
   Genes: Nhal_3709 or Nhal_3710 or MetaCyc_GHH2_2121_MONOMER or MetaCyc_GHH2_3758_MONOMER or MetaCyc_GHH2_3759_MONOMER

3. carbamoyl-phosphate:L-aspartate carbamoyltransferase (MNXR856_i), EC 2.1.3.2
   H(+) + N-carbamoyl-L-aspartate(2-) + phosphate <=> carbamoyl phosphate(2-) + L-aspartate(1-)  (intracellular)
   Genes: Nhal_0209 or Nhal_2221 or MetaCyc_GHH2_213_MONOMER

4. IMP:L-aspartate ligase (GDP-forming) (MNXR54990_i), EC 6.3.4.4
   H(+) + IMP(2-) + L-aspartate(1-) + GTP <=> 2 H(+) + GDP(2-) + N(6)-(1,2-dicarboxylatoethyl)-AMP(4-) + phosphate  (intracellular)
   Genes: Nhal_3723 or MetaCyc_GHH2_3773_MONOMER

5. N6-(1,2-dicarboxyethyl)AMP AMP-lyase (fumarate-forming) (MNXR514_i), EC 4.3.2.2
   AMP + fumarate(2-) <=> N(6)-(1,2-dicarboxylatoethyl)-AMP(4-)  (intracellular)
   Genes: Nhal_2785 or MetaCyc_GHH2_2823_MONOMER

6. L-aspartate:L-glutamine amido-ligase (AMP-forming) (MNXR33036_i), EC 6.3.5.4
   H2O + ATP + L-glutamine zwitterion + L-aspartate(1-) <=> H(+) + diphosphate(3-) + AMP + L-asparagine zwitterion + L-glutamate  (intracellular)
   Genes: Nhal_0701 or Nhal_2220 or Nhal_3222 or Nhal_3235 or Nhal_3177 or Nhal_3178 or MetaCyc_GHH2_709_MONOMER or MetaCyc_GHH2_2251_MONOMER or MetaCyc_GHH2_3268_MONOMER or MetaCyc_GHH2_3281_MONOMER

7. L-aspartate:ammonia ligase (AMP-forming) (MNXR844_i), EC 6.3.1.1, 6.3.5.4
   H(+) + diphosphate(3-) + AMP + L-asparagine zwitterion <=> NH4(+) + ATP + L-aspartate(1-)  (intracellular)
   Genes: Nhal_0701 or Nhal_2220 or Nhal_3222 or Nhal_3235 or MetaCyc_GHH2_709_MONOMER or MetaCyc_GHH2_2251_MONOMER or MetaCyc_GHH2_3268_MONOMER or MetaCyc_GHH2_3281_MONOMER

8. L-Aspartic acid:oxygen oxidoreductase (deaminating) (MNXR863_i), EC 1.4.3.15, 1.4.3.16, 1.4.3.2
   H2O + dioxygen + L-aspartate(1-) <=> NH4(+) + hydrogen peroxide + oxaloacetate  (intracellular)
   Genes: Nhal_0712

9. L-Alanine:NAD+ oxidoreductase (deaminating) (MNXR621_i), EC 1.4.1.1
   H2O + L-alanine zwitterion + NAD(+) <=> H(+) + NADH(2-) + NH4(+) + pyruvate  (intracellular)
   Genes: Nhal_3421 or Nhal_2764 or MetaCyc_GHH2_3468_MONOMER

10. Succinate-semialdehyde:NAD+ oxidoreductase (MNXR4909_i), EC 1.2.1.16, 1.2.1.24
   2 H(+) + NADH(2-) + succinate(2-) <=> 4-oxobutanoate + H2O + NAD(+)  (intracellular)
   Genes: Nhal_0232

11. L-glutamate:NAD+ oxidoreductase (transaminating) (MNXR31608_i), EC 1.4.1.14
   H(+) + NADH(2-) + 2-oxoglutarate + L-glutamine zwitterion <=> NAD(+) + 2 L-glutamate  (intracellular)
   Genes: Nhal_3177 or Nhal_3178 or Nhal_0357 or Nhal_0405 or Nhal_2851 or Nhal_3183 or Nhal_3210 or Nhal_0701 or Nhal_2220 or Nhal_3222 or Nhal_3235

12. L-Aspartate:2-oxoglutarate aminotransferase (MNXR32641_i), EC 2.6.1.1
   oxaloacetate + L-glutamate <=> 2-oxoglutarate + L-aspartate(1-)  (intracellular)
   Genes: Nhal_3183 or Nhal_3210 or MetaCyc_GHH2_3255_MONOMER

13. L-Glutamate:NADP+ oxidoreductase (transaminating) (MNXR31609_i), EC 1.4.1.13
   H(+) + 2-oxoglutarate + L-glutamine zwitterion + NADPH <=> NADP(+) + 2 L-glutamate  (intracellular)
   Genes: Nhal_3177 or Nhal_3178 or Nhal_0357 or Nhal_0405 or Nhal_2851 or Nhal_3183 or Nhal_3210 or Nhal_0701 or Nhal_2220 or Nhal_3222 or Nhal_3235

14. L-glutamate:NAD+ oxidoreductase (deaminating) (MNXR32818_i), EC 1.4.1.2, 1.4.1.3, 1.4.1.4
   H2O + NAD(+) + L-glutamate <=> H(+) + NADH(2-) + NH4(+) + 2-oxoglutarate  (intracellular)
   Genes: Nhal_0405 or Nhal_0357 or Nhal_2851 or Nhal_3177 or Nhal_3178 or Nhal_3183 or Nhal_3210 or MetaCyc_GHH2_409_MONOMER

15. L-Glutamate:NADP+ oxidoreductase (deaminating) (MNXR33333_i), EC 1.4.1.13, 1.4.1.2, 1.4.1.3, 1.4.1.4
   H2O + NADP(+) + L-glutamate <=> H(+) + NH4(+) + 2-oxoglutarate + NADPH  (intracellular)
   Genes: Nhal_0357 or Nhal_2851 or Nhal_0405 or Nhal_3177 or Nhal_3178 or Nhal_3183 or Nhal_3210 or MetaCyc_GHH2_361_MONOMER or MetaCyc_GHH2_3219_MONOMER

16. L-Alanine:2-oxoglutarate aminotransferase (MNXR32635_i), EC 2.6.1.2
   pyruvate + L-glutamate <=> 2-oxoglutarate + L-alanine zwitterion  (intracellular)
   Genes: Nhal_2764 or Nhal_3421 or Nhal_3183 or Nhal_3210

17. L-Alanine:glyoxylate aminotransferase (MNXR574_i), EC 2.6.1.44
   pyruvate + glycine <=> L-alanine zwitterion + glyoxylate  (intracellular)
   Genes: Nhal_2764 or Nhal_3421

18. L-alanine:oxaloacetate aminotransferase (MNXR14595_i), EC 2.6.1.12
   pyruvate + L-aspartate(1-) <=> L-alanine zwitterion + oxaloacetate  (intracellular)
   Genes: Nhal_2764 or Nhal_3421

19. L-Glutamate:ammonia ligase (ADP-forming) (MNXR32767_i), EC 6.3.1.2
   H(+) + L-glutamine zwitterion + ADP + phosphate <=> NH4(+) + ATP + L-glutamate  (intracellular)
   Genes: Nhal_0551 or MetaCyc_GHH2_559_MONOMER

20. (S)-1-pyrroline-5-carboxylate:NAD+ oxidoreductase (MNXR32068_i), EC 1.5.1.-, 1.5.1.12
   2 H2O + (S)-1-pyrroline-5-carboxylate + NAD(+) <=> H(+) + NADH(2-) + L-glutamate  (intracellular)
   Genes: Nhal_1437

21. (S)-1-pyrroline-5-carboxylate:NADP+ oxidoreductase (MNXR32829_i), EC 1.5.1.12
   2 H2O + (S)-1-pyrroline-5-carboxylate + NADP(+) <=> H(+) + NADPH + L-glutamate  (intracellular)
   Genes: Nhal_1437 or MetaCyc_GHH2_1461_MONOMER

22. L-glutamine:D-fructose-6-phosphate isomerase (deaminating) (MNXR37162_i), EC 2.6.1.16
   L-glutamine zwitterion + beta-D-fructofuranose 6-phosphate(2-) <=> 2-ammonio-2-deoxy-D-glucopyranose 6-phosphate(1-) + L-glutamate  (intracellular)
   Genes: Nhal_3943 or MetaCyc_GHH2_3998_MONOMER

23. L-Glutamine amidohydrolase (MNXR32746_i), EC 1.4.1.13, 1.4.7.1, 3.5.1.2, 3.5.1.38, 4.3.3.6, 6.3.5.4, 6.3.5.5
   H2O + L-glutamine zwitterion <=> NH4(+) + L-glutamate  (intracellular)
   Genes: Nhal_0551 or MetaCyc_GHH2_96_MONOMER or MetaCyc_GHH2_2121_MONOMER or MetaCyc_GHH2_3758_MONOMER or MetaCyc_GHH2_3759_MONOMER or MetaCyc_GHH2_709_MONOMER or MetaCyc_GHH2_2251_MONOMER or MetaCyc_GHH2_3219_MONOMER or MetaCyc_GHH2_3268_MONOMER or MetaCyc_GHH2_3281_MONOMER

24. L-Asparagine amidohydrolase (MNXR842_i), EC 3.5.1.1, 3.5.1.38, 3.5.5.4
   NH4(+) + L-aspartate(1-) <=> L-asparagine zwitterion + H2O  (intracellular)
   Genes: Nhal_0701 or Nhal_2220 or Nhal_3222 or Nhal_3235

25. Carbon-dioxide:ammonia ligase (ADP-forming,carbamate-phosphorylating) (MNXR6370_i), EC 6.3.4.16
   3 H(+) + carbamoyl phosphate(2-) + 2 ADP + phosphate <=> CO(2) + NH4(+) + H2O + 2 ATP  (intracellular)
   Genes: Nhal_1480 or MetaCyc_GHH2_3758_MONOMER or MetaCyc_GHH2_3759_MONOMER

26. Succinate-semialdehyde:NADP+ oxidoreductase (MNXR4910_i), EC 1.2.1.16, 1.2.1.79
   2 H(+) + succinate(2-) + NADPH <=> 4-oxobutanoate + H2O + NADP(+)  (intracellular)
   Genes: Nhal_0232

27. L-Citrulline:L-aspartate ligase (AMP-forming) (MNXR783_i), EC 6.3.4.5
   H(+) + diphosphate(3-) + AMP + (N(omega)-L-arginino)succinate(1-) <=> L-citrulline zwitterion + ATP + L-aspartate(1-)  (intracellular)
   Genes: Nhal_2783 or MetaCyc_GHH2_2821_MONOMER

28. N-Acetyl-L-aspartate amidohydrolase (MNXR3690_i), EC 3.5.1.15
   H2O + N-acetyl-L-aspartate(2-) <=> acetate + L-aspartate(1-)  (intracellular)
   Genes: MetaCyc_GHH2_1078_MONOMER or MetaCyc_GHH2_3833_MONOMER

29. 2-(Nomega-L-arginino)succinate arginine-lyase (fumarate-forming) (MNXR782_i), EC 4.3.2.1
   L-argininium(1+) + fumarate(2-) <=> (N(omega)-L-arginino)succinate(1-)  (intracellular)
   Genes: Nhal_3937 or MetaCyc_GHH2_3992_MONOMER